One subsystem of SRR9222241.asm1 (Gibbons-Lab/2021_microbiome_course_data), a genome-scale metabolic model of an organism or community that the file does not name: 12 reactions and 14 genes.
The model file names no subsystems; reactions are grouped by the subsystem or pathway that their identifiers have in BiGG, VMH, KEGG or MetaCyc, so a group may be only a fragment of its pathway.

1. L-arginine transport via ABC system, EC 3.6.3.21
   L-Arginine [extracellular space] + ATP [cytosol] + H2O [cytosol] → ADP [cytosol] + L-Arginine [cytosol] + H+ [cytosol] + Phosphate [cytosol]
   Genes: k79_44_38 or k79_72_73 or k79_84_10 or k79_97_6 or (k79_44_38 and k79_97_6) or (k79_44_38 and k79_44_39 and k79_97_6)

2. L-asparagine transport via ABC system
   L-Asparagine [extracellular space] + ATP [cytosol] + H2O [cytosol] → ADP [cytosol] + L-Asparagine [cytosol] + H+ [cytosol] + Phosphate [cytosol]
   Genes: k79_44_38 or k79_72_73 or k79_84_10 or k79_97_6

3. Glycine transport via ABC system
   ATP [cytosol] + Glycine [extracellular space] + H2O [cytosol] → ADP [cytosol] + Glycine [cytosol] + H+ [cytosol] + Phosphate [cytosol]
   Genes: k79_44_38 or k79_72_73 or k79_84_10 or k79_97_6

4. L-lysine transport via ABC system, EC 3.6.3.21
   ATP [cytosol] + H2O [cytosol] + L-Lysine [extracellular space] → ADP [cytosol] + H+ [cytosol] + L-Lysine [cytosol] + Phosphate [cytosol]
   Genes: k79_111_20 or k79_44_38 or k79_72_73 or k79_84_10 or k79_97_6

5. NAabc
   ATP [cytosol] + H2O [cytosol] + Sodium [extracellular space] → ADP [cytosol] + H+ [cytosol] + Sodium [cytosol] + Phosphate [cytosol]
   Genes: k79_76_156

6. NO3abc
   ATP [cytosol] + H2O [cytosol] + Nitrate [extracellular space] → ADP [cytosol] + H+ [cytosol] + Nitrate [cytosol] + Phosphate [cytosol]
   Genes: k79_113_170 or k79_40_20 or k79_83_89 or (k79_113_170 and k79_113_171)

7. PHEabc
   ATP [cytosol] + H2O [cytosol] + L-Phenylalanine [extracellular space] → ADP [cytosol] + H+ [cytosol] + L-Phenylalanine [cytosol] + Phosphate [cytosol]
   Genes: k79_44_38 or k79_72_73 or k79_84_10 or k79_97_6

8. Raffinose transport via ABC system (import)
   ATP [cytosol] + H2O [cytosol] + Raffinose [extracellular space] → ADP [cytosol] + H+ [cytosol] + Phosphate [cytosol] + Raffinose [cytosol]
   Genes: k79_11_1 and k79_11_2

9. L-serine transport via ABC system
   ATP [cytosol] + H2O [cytosol] + L-Serine [extracellular space] → ADP [cytosol] + H+ [cytosol] + Phosphate [cytosol] + L-Serine [cytosol]
   Genes: k79_44_38 or k79_72_73 or k79_84_10 or k79_97_6

10. L-threonine transport via ABC system
   ATP [cytosol] + H2O [cytosol] + L-Threonine [extracellular space] → ADP [cytosol] + H+ [cytosol] + Phosphate [cytosol] + L-Threonine [cytosol]
   Genes: k79_44_38 or k79_72_73 or k79_84_10 or k79_97_6 or (k79_40_26 and k79_76_156)

11. TRPabc
   ATP [cytosol] + H2O [cytosol] + L-Tryptophan [extracellular space] → ADP [cytosol] + H+ [cytosol] + Phosphate [cytosol] + L-Tryptophan [cytosol]
   Genes: k79_44_38 or k79_72_73 or k79_84_10 or k79_97_6

12. TYRabc
   ATP [cytosol] + H2O [cytosol] + L-Tyrosine [extracellular space] → ADP [cytosol] + H+ [cytosol] + Phosphate [cytosol] + L-Tyrosine [cytosol]
   Genes: k79_44_38 or k79_72_73 or k79_84_10 or k79_97_6

Subsystem: ATP-driven transport